blankName (saracardoso/Metabolic_Models): Fatty acid activation (endoplasmic reticular)
Organism: Homo sapiens
55 reactions and 11 genes.

1. MAR02942, EC 6.2.1.3
   AMP + lauroyl-CoA + PPi => ATP + CoA + lauric acid  (endoplasmic reticulum)
   Genes: ACSL4 or ACSBG1 or ACSL3 or ACSBG2 or SLC27A2 or ACSL1 or ACSL6 or ACSL5 or MEIKIN Closed in the default model.

2. MAR02943, EC 6.2.1.3
   AMP + PPi + tridecanoyl-CoA => ATP + CoA + tridecylic acid  (endoplasmic reticulum)
   Genes: ACSL4 or ACSBG1 or ACSL3 or ACSBG2 or SLC27A2 or ACSL1 or ACSL6 or ACSL5 or MEIKIN Closed in the default model.

3. MAR02944, EC 6.2.1.3
   AMP + myristoyl-CoA + PPi => ATP + CoA + myristic acid  (endoplasmic reticulum)
   Genes: ACSL4 or ACSBG1 or ACSL3 or ACSBG2 or SLC27A2 or ACSL1 or ACSL6 or ACSL5 or MEIKIN Closed in the default model.

4. MAR02945, EC 6.2.1.3
   5-tetradecenoyl-CoA + AMP + PPi => ATP + CoA + physeteric acid  (endoplasmic reticulum)
   Genes: ACSL4 or ACSBG1 or ACSL3 or ACSBG2 or SLC27A2 or ACSL1 or ACSL6 or ACSL5 or MEIKIN Closed in the default model.

5. MAR02946, EC 6.2.1.3
   (9E)-tetradecenoic acid + ATP + CoA => (9E)-tetradecenoyl-CoA + AMP + PPi  (endoplasmic reticulum)
   Genes: ACSL4 or ACSBG1 or ACSL3 or ACSBG2 or SLC27A2 or ACSL1 or ACSL6 or ACSL5 or MEIKIN Closed in the default model.

6. MAR02947, EC 6.2.1.3
   (7Z)-tetradecenoic acid + ATP + CoA => (7Z)-tetradecenoyl-CoA + AMP + PPi  (endoplasmic reticulum)
   Genes: ACSL4 or ACSBG1 or ACSL3 or ACSBG2 or SLC27A2 or ACSL1 or ACSL6 or ACSL5 or MEIKIN Closed in the default model.

7. MAR02948, EC 6.2.1.3
   AMP + pentadecanoyl-CoA + PPi => ATP + CoA + pentadecylic acid  (endoplasmic reticulum)
   Genes: ACSL4 or ACSBG1 or ACSL3 or ACSBG2 or SLC27A2 or ACSL1 or ACSL6 or ACSL5 or MEIKIN Closed in the default model.

8. MAR02949, EC 6.2.1.3
   AMP + palmitoyl-CoA + PPi <=> ATP + CoA + palmitate  (endoplasmic reticulum)
   Genes: ACSL4 or ACSBG1 or ACSL3 or ACSBG2 or SLC27A2 or ACSL1 or ACSL6 or ACSL5 or MEIKIN
   Evidence: PMID 8584017, 10548543, 17379924, 17681178, 10548543

9. MAR02951, EC 6.2.1.3
   7-hexadecenoyl-CoA + AMP + PPi => 7-palmitoleic acid + ATP + CoA  (endoplasmic reticulum)
   Genes: ACSL4 or ACSBG1 or ACSL3 or ACSBG2 or SLC27A2 or ACSL1 or ACSL6 or ACSL5 or MEIKIN Closed in the default model.

10. MAR02952, EC 6.2.1.3
   AMP + palmitoleoyl-CoA + PPi => ATP + CoA + palmitolate  (endoplasmic reticulum)
   Genes: ACSL4 or ACSBG1 or ACSL3 or ACSBG2 or SLC27A2 or ACSL1 or ACSL6 or ACSL5 or MEIKIN
   Evidence: PMID 8584017, 9784915, 10479480 Closed in the default model.

11. MAR02954, EC 6.2.1.3
   AMP + heptadecanoyl-CoA + PPi => ATP + CoA + margaric acid  (endoplasmic reticulum)
   Genes: ACSL4 or ACSBG1 or ACSL3 or ACSBG2 or SLC27A2 or ACSL1 or ACSL6 or ACSL5 or MEIKIN Closed in the default model.

12. MAR02955, EC 6.2.1.3
   (10Z)-heptadecenoic acid + ATP + CoA => (10Z)-heptadecenoyl-CoA + AMP + PPi  (endoplasmic reticulum)
   Genes: ACSL4 or ACSBG1 or ACSL3 or ACSBG2 or SLC27A2 or ACSL1 or ACSL6 or ACSL5 or MEIKIN Closed in the default model.

13. MAR02956, EC 6.2.1.3
   9-heptadecenoyl-CoA + AMP + PPi => 9-heptadecylenic acid + ATP + CoA  (endoplasmic reticulum)
   Genes: ACSL4 or ACSBG1 or ACSL3 or ACSBG2 or SLC27A2 or ACSL1 or ACSL6 or ACSL5 or MEIKIN Closed in the default model.

14. MAR02957, EC 6.2.1.3
   AMP + PPi + stearoyl-CoA => ATP + CoA + stearate  (endoplasmic reticulum)
   Genes: ACSL4 or ACSBG1 or ACOT2 or ACSL3 or ACSBG2 or SLC27A2 or ACSL1 or ACSL6 or ACOT4 or ACSL5 or MEIKIN
   Evidence: PMID 8584017 Closed in the default model.

15. MAR02959, EC 6.2.1.3
   ATP + CoA + oleate => AMP + oleoyl-CoA + PPi  (endoplasmic reticulum)
   Genes: ACSL4 or ACSBG1 or ACSL3 or ACSBG2 or SLC27A2 or ACSL1 or ACSL6 or ACSL5 or MEIKIN
   Evidence: PMID 8584017

16. MAR02961, EC 6.2.1.3
   (9E)-octadecenoyl-CoA + AMP + PPi => ATP + CoA + elaidate  (endoplasmic reticulum)
   Genes: ACSL4 or ACSBG1 or ACSL3 or ACSBG2 or SLC27A2 or ACSL1 or ACSL6 or ACSL5 or MEIKIN Closed in the default model.

17. MAR02962, EC 6.2.1.3
   (13Z)-octadecenoic acid + ATP + CoA => (13Z)-octadecenoyl-CoA + AMP + PPi  (endoplasmic reticulum)
   Genes: ACSL4 or ACSBG1 or ACSL3 or ACSBG2 or SLC27A2 or ACSL1 or ACSL6 or ACSL5 or MEIKIN Closed in the default model.

18. MAR02963, EC 6.2.1.3
   AMP + cis-vaccenoyl-CoA + PPi => ATP + cis-vaccenic acid + CoA  (endoplasmic reticulum)
   Genes: ACSL4 or ACSBG1 or ACSL3 or ACSBG2 or SLC27A2 or ACSL1 or ACSL6 or ACSL5 or MEIKIN Closed in the default model.

19. MAR02964, EC 6.2.1.3
   (6Z,9Z)-octadecadienoic acid + ATP + CoA => (6Z,9Z)-octadecadienoyl-CoA + AMP + PPi  (endoplasmic reticulum)
   Genes: ACSL4 or ACSBG1 or ACSL3 or ACSBG2 or SLC27A2 or ACSL1 or ACSL6 or ACSL5 or MEIKIN Closed in the default model.

20. MAR02965, EC 6.2.1.3
   AMP + nonadecanoyl-CoA + PPi => ATP + CoA + nonadecylic acid  (endoplasmic reticulum)
   Genes: ACSL4 or ACSBG1 or ACSL3 or ACSBG2 or SLC27A2 or ACSL1 or ACSL6 or ACSL5 or MEIKIN Closed in the default model.

21. MAR02966, EC 6.2.1.3
   AMP + eicosanoyl-CoA + PPi => ATP + CoA + eicosanoate  (endoplasmic reticulum)
   Genes: ACSL4 or ACSBG1 or ACSL3 or ACSBG2 or SLC27A2 or ACSL1 or ACSL6 or ACSL5 or MEIKIN Closed in the default model.

22. MAR02967, EC 6.2.1.3
   (11Z)-eicosenoyl-CoA + AMP + PPi => ATP + cis-gondoic acid + CoA  (endoplasmic reticulum)
   Genes: ACSL4 or ACSBG1 or ACSL3 or ACSBG2 or SLC27A2 or ACSL1 or ACSL6 or ACSL5 or MEIKIN Closed in the default model.

23. MAR02968, EC 6.2.1.3
   (13Z)-eicosenoic acid + ATP + CoA => (13Z)-eicosenoyl-CoA + AMP + PPi  (endoplasmic reticulum)
   Genes: ACSL4 or ACSBG1 or ACSL3 or ACSBG2 or SLC27A2 or ACSL1 or ACSL6 or ACSL5 or MEIKIN Closed in the default model.

24. MAR02969, EC 6.2.1.3
   9-eicosenoic acid + ATP + CoA => 9-eicosenoyl-CoA + AMP + PPi  (endoplasmic reticulum)
   Genes: ACSL4 or ACSBG1 or ACSL3 or ACSBG2 or SLC27A2 or ACSL1 or ACSL6 or ACSL5 or MEIKIN Closed in the default model.

25. MAR02970, EC 6.2.1.3
   (8Z,11Z)-eicosadienoyl-CoA + AMP + PPi => 8,11-eicosadienoic acid + ATP + CoA  (endoplasmic reticulum)
   Genes: ACSL4 or ACSBG1 or ACSL3 or ACSBG2 or SLC27A2 or ACSL1 or ACSL6 or ACSL5 or MEIKIN Closed in the default model.

26. MAR02971, EC 6.2.1.3
   (5Z,8Z,11Z)-eicosatrienoyl-CoA + AMP + PPi => ATP + CoA + mead acid  (endoplasmic reticulum)
   Genes: ACSL4 or ACSBG1 or ACSL3 or ACSBG2 or SLC27A2 or ACSL1 or ACSL6 or ACSL5 or MEIKIN Closed in the default model.

27. MAR02972, EC 6.2.1.3
   AMP + heneicosanoyl-CoA + PPi => ATP + CoA + henicosanoic acid  (endoplasmic reticulum)
   Genes: ACSL4 or ACSBG1 or ACSL3 or ACSBG2 or SLC27A2 or ACSL1 or ACSL6 or ACSL5 or MEIKIN Closed in the default model.

28. MAR02973, EC 6.2.1.3
   AMP + docosanoyl-CoA + PPi => ATP + behenic acid + CoA  (endoplasmic reticulum)
   Genes: ACSL4 or ACSBG1 or ACSL3 or ACSBG2 or SLC27A2 or ACSL1 or ACSL6 or ACSL5 or MEIKIN Closed in the default model.

29. MAR02974, EC 6.2.1.3
   (13Z)-docosenoyl-CoA + AMP + PPi => ATP + cis-erucic acid + CoA  (endoplasmic reticulum)
   Genes: ACSL4 or ACSBG1 or ACSL3 or ACSBG2 or SLC27A2 or ACSL1 or ACSL6 or ACSL5 or MEIKIN Closed in the default model.

30. MAR02975, EC 6.2.1.3
   (11Z)-docosenoyl-CoA + AMP + PPi => ATP + cis-cetoleic acid + CoA  (endoplasmic reticulum)
   Genes: ACSL4 or ACSBG1 or ACSL3 or ACSBG2 or SLC27A2 or ACSL1 or ACSL6 or ACSL5 or MEIKIN Closed in the default model.

31. MAR02976, EC 6.2.1.3
   AMP + PPi + tricosanoyl-CoA => ATP + CoA + tricosanoic acid  (endoplasmic reticulum)
   Genes: ACSL4 or ACSBG1 or ACSL3 or ACSBG2 or SLC27A2 or ACSL1 or ACSL6 or ACSL5 or MEIKIN Closed in the default model.

32. MAR02977, EC 6.2.1.3
   AMP + PPi + tetracosanoyl-CoA => ATP + CoA + lignocerate  (endoplasmic reticulum)
   Genes: ACSL4 or ACSBG1 or ACSL3 or ACSBG2 or SLC27A2 or ACSL1 or ACSL6 or ACSL5 or MEIKIN Closed in the default model.

33. MAR02978, EC 6.2.1.3
   (15Z)-tetracosenoyl-CoA + AMP + PPi => ATP + CoA + nervonic acid  (endoplasmic reticulum)
   Genes: ACSL4 or ACSBG1 or ACSL3 or ACSBG2 or SLC27A2 or ACSL1 or ACSL6 or ACSL5 or MEIKIN Closed in the default model.

34. MAR02979, EC 6.2.1.3
   AMP + hexacosanoyl-CoA + PPi => ATP + cerotic acid + CoA  (endoplasmic reticulum)
   Genes: ACSL4 or ACSBG1 or ACSL3 or ACSBG2 or SLC27A2 or ACSL1 or ACSL6 or ACSL5 or MEIKIN Closed in the default model.

35. MAR02980, EC 6.2.1.3
   AMP + hexacosenoyl-CoA + PPi => ATP + CoA + ximenic acid  (endoplasmic reticulum)
   Genes: ACSL4 or ACSBG1 or ACSL3 or ACSBG2 or SLC27A2 or ACSL1 or ACSL6 or ACSL5 or MEIKIN Closed in the default model.

36. MAR02981, EC 6.2.1.3
   AMP + linolenoyl-CoA + PPi <=> ATP + CoA + linolenate  (endoplasmic reticulum)
   Genes: ACSL4 or ACSBG1 or ACSL3 or ACSBG2 or SLC27A2 or ACSL1 or ACSL6 or ACSL5 or MEIKIN

37. MAR02982, EC 6.2.1.3
   (6Z,9Z,12Z,15Z)-octadecatetraenoyl-CoA + AMP + PPi => ATP + CoA + stearidonic acid  (endoplasmic reticulum)
   Genes: ACSL4 or ACSBG1 or ACSL3 or ACSBG2 or SLC27A2 or ACSL1 or ACSL6 or ACSL5 or MEIKIN Closed in the default model.

38. MAR02983, EC 6.2.1.3
   (8Z,11Z,14Z,17Z)-eicosatetraenoyl-CoA + AMP + PPi => ATP + CoA + omega-3-arachidonic acid  (endoplasmic reticulum)
   Genes: ACSL4 or ACSBG1 or ACSL3 or ACSBG2 or SLC27A2 or ACSL1 or ACSL6 or ACSL5 or MEIKIN Closed in the default model.

39. MAR02984, EC 6.2.1.3
   (5Z,8Z,11Z,14Z,17Z)-eicosapentaenoyl-CoA + AMP + PPi => ATP + CoA + EPA  (endoplasmic reticulum)
   Genes: ACSL4 or ACSBG1 or ACSL3 or ACSBG2 or SLC27A2 or ACSL1 or ACSL6 or ACSL5 or MEIKIN
   Evidence: PMID 10479480, 9784915, 10479480, 9784915 Closed in the default model.

40. MAR02985, EC 6.2.1.3
   (7Z,10Z,13Z,16Z,19Z)-docosapentaenoyl-CoA + AMP + PPi => ATP + CoA + DPA  (endoplasmic reticulum)
   Genes: ACSL4 or ACSBG1 or ACSL3 or ACSBG2 or SLC27A2 or ACSL1 or ACSL6 or ACSL5 or MEIKIN Closed in the default model.

41. MAR02986, EC 6.2.1.3
   (9Z,12Z,15Z,18Z,21Z)-TPA + ATP + CoA => (9Z,12Z,15Z,18Z,21Z)-tetracosapentaenoyl-CoA + AMP + PPi  (endoplasmic reticulum)
   Genes: ACSL4 or ACSBG1 or ACSL3 or ACSBG2 or SLC27A2 or ACSL1 or ACSL6 or ACSL5 or MEIKIN Closed in the default model.

42. MAR02987, EC 6.2.1.3
   (6Z,9Z,12Z,15Z,18Z,21Z)-THA + ATP + CoA => (6Z,9Z,12Z,15Z,18Z,21Z)-tetracosahexaenoyl-CoA + AMP + PPi  (endoplasmic reticulum)
   Genes: ACSL4 or ACSBG1 or ACSL3 or ACSBG2 or SLC27A2 or ACSL1 or ACSL6 or ACSL5 or MEIKIN
   Evidence: PMID 9784915, 9784915 Closed in the default model.

43. MAR02988, EC 6.2.1.3
   (4Z,7Z,10Z,13Z,16Z,19Z)-docosahexaenoyl-CoA + AMP + PPi => ATP + CoA + DHA  (endoplasmic reticulum)
   Genes: ACSL4 or ACSBG1 or ACSL3 or ACSBG2 or SLC27A2 or ACSL1 or ACSL6 or ACSL5 or MEIKIN Closed in the default model.

44. MAR02989, EC 6.2.1.3
   (11Z,14Z,17Z)-eicosatrienoic acid + ATP + CoA => (11Z,14Z,17Z)-eicosatrienoyl-CoA + AMP + PPi  (endoplasmic reticulum)
   Genes: ACSL4 or ACSBG1 or ACSL3 or ACSBG2 or SLC27A2 or ACSL1 or ACSL6 or ACSL5 or MEIKIN Closed in the default model.

45. MAR02990, EC 6.2.1.3
   13,16,19-docosatrienoic acid + ATP + CoA => 13,16,19-docosatrienoyl-CoA + AMP + PPi  (endoplasmic reticulum)
   Genes: ACSL4 or ACSBG1 or ACSL3 or ACSBG2 or SLC27A2 or ACSL1 or ACSL6 or ACSL5 or MEIKIN Closed in the default model.

46. MAR02991, EC 6.2.1.3
   AMP + linoleoyl-CoA + PPi => ATP + CoA + linoleate  (endoplasmic reticulum)
   Genes: ACSL4 or ACSBG1 or ACSL3 or ACSBG2 or SLC27A2 or ACSL1 or ACSL6 or ACSL5 or MEIKIN
   Evidence: PMID 8584017 Closed in the default model.

47. MAR02992, EC 6.2.1.3
   AMP + gamma-linolenoyl-CoA + PPi => ATP + CoA + gamma-linolenate  (endoplasmic reticulum)
   Genes: ACSL4 or ACSBG1 or ACSL3 or ACSBG2 or SLC27A2 or ACSL1 or ACSL6 or ACSL5 or MEIKIN
   Evidence: PMID 8584017 Closed in the default model.

48. MAR02994, EC 6.2.1.3
   AMP + dihomo-gamma-linolenoyl-CoA + PPi => ATP + CoA + dihomo-gamma-linolenate  (endoplasmic reticulum)
   Genes: ACSL4 or ACSBG1 or ACSL3 or ACSBG2 or SLC27A2 or ACSL1 or ACSL6 or ACSL5 or MEIKIN Closed in the default model.

49. MAR02996, EC 6.2.1.3
   AMP + arachidonyl-CoA + PPi <=> arachidonate + ATP + CoA  (endoplasmic reticulum)
   Genes: ACSL4 or ACSBG1 or ACSL3 or ACSBG2 or SLC27A2 or ACSL1 or ACSL6 or ACSL5 or MEIKIN
   Evidence: PMID 8584017, 12525535, 11889465

50. MAR02998, EC 6.2.1.3
   (7Z,10Z,13Z,16Z)-docosatetraenoyl-CoA + AMP + PPi => adrenic acid + ATP + CoA  (endoplasmic reticulum)
   Genes: ACSL4 or ACSBG1 or ACSL3 or ACSBG2 or SLC27A2 or ACSL1 or ACSL6 or ACSL5 or MEIKIN Closed in the default model.

51. MAR02999, EC 6.2.1.3
   (9Z,12Z,15Z,18Z)-TTA + ATP + CoA => (9Z,12Z,15Z,18Z)-tetracosatetraenoyl-CoA + AMP + PPi  (endoplasmic reticulum)
   Genes: ACSL4 or ACSBG1 or ACSL3 or ACSBG2 or SLC27A2 or ACSL1 or ACSL6 or ACSL5 or MEIKIN Closed in the default model.

52. MAR03000, EC 6.2.1.3
   (6Z,9Z,12Z,15Z,18Z)-TPA + ATP + CoA => (6Z,9Z,12Z,15Z,18Z)-tetracosapentaenoyl-CoA + AMP + PPi  (endoplasmic reticulum)
   Genes: ACSL4 or ACSBG1 or ACSL3 or ACSBG2 or SLC27A2 or ACSL1 or ACSL6 or ACSL5 or MEIKIN
   Evidence: PMID 10479480, 9784915, 10479480, 9784915 Closed in the default model.

53. MAR03001, EC 6.2.1.3
   (4Z,7Z,10Z,13Z,16Z)-DPA + ATP + CoA => (4Z,7Z,10Z,13Z,16Z)-docosapentaenoyl-CoA + AMP + PPi  (endoplasmic reticulum)
   Genes: ACSL4 or ACSBG1 or ACSL3 or ACSBG2 or SLC27A2 or ACSL1 or ACSL6 or ACSL5 or MEIKIN Closed in the default model.

54. MAR03002, EC 6.2.1.3
   (11Z,14Z)-eicosadienoic acid + ATP + CoA => (11Z,14Z)-eicosadienoyl-CoA + AMP + PPi  (endoplasmic reticulum)
   Genes: ACSL4 or ACSBG1 or ACSL3 or ACSBG2 or SLC27A2 or ACSL1 or ACSL6 or ACSL5 or MEIKIN Closed in the default model.

55. MAR03003, EC 6.2.1.3
   (13Z,16Z)-docosadienoic acid + ATP + CoA => (13Z,16Z)-docosadienoyl-CoA + AMP + PPi  (endoplasmic reticulum)
   Genes: ACSL4 or ACSBG1 or ACSL3 or ACSBG2 or SLC27A2 or ACSL1 or ACSL6 or ACSL5 or MEIKIN Closed in the default model.